One subsystem of Achromobacter xylosoxidans GCA_001299115.1 (cristalzucsd/Achromobacter_xylosoxidans), a genome-scale metabolic model of Achromobacter xylosoxidans: 167 reactions and 150 genes.
The model file names no subsystems; reactions are grouped by the subsystem or pathway that their identifiers have in BiGG, VMH, KEGG or MetaCyc, so a group may be only a fragment of its pathway.

1. Phosphopentomutase, EC 5.4.2.7, 5.4.2.2
   Alpha-D-Ribose 1-phosphate <-> Alpha-D-Ribose 5-phosphate  (cytoplasm)
   Genes: G_CUI50687__46__1 or G_CUI58404__46__1
   MetaNetX MNXR103115

2. Ribose 5-phosphate phosphatase
   Alpha-D-Ribose 5-phosphate + H2O -> D-Ribose + Phosphate  (cytoplasm)
   Genes: G_CUJ33161__46__1
   MetaNetX MNXR103410

3. Ribokinase, EC 2.7.1.15
   D-Ribose + ATP -> Alpha-D-Ribose 5-phosphate + H+ + ADP  (cytoplasm)
   Genes: G_CUI93636__46__1
   MetaNetX MNXR103431

4. Arabinose-5-phosphate isomerase, EC 5.3.1.13
   D-Ribulose 5-phosphate <-> D-Arabinose 5-phosphate  (cytoplasm)
   Genes: G_CUJ25118__46__1
   Rhea 23105, 23107; KEGG R01530; MetaNetX MNXR95132

5. Aldehyde dehydrogenase (acetaldehyde, NADP), EC 1.2.1.4, 1.2.1.-, 1.2.1.5
   NADP+ + H2O + Acetaldehyde -> Acetate + 2 H+ + NADPH  (cytoplasm)
   Genes: G_CUJ47409__46__1 or G_CUI60142__46__1 or G_CUI86317__46__1 or G_CUJ68649__46__1
   Rhea 25298, 25300; KEGG R00711; MetaNetX MNXR95750

6. L-rhamnose isomerase, EC 5.3.1.14
   L-Rhamnose <-> L-Rhamnulose  (cytoplasm)
   Rhea 23161, 23163; KEGG R02437; MetaNetX MNXR104038

7. Rhamnulokinase, EC 2.7.1.5
   ATP + L-Rhamnulose -> H+ + ADP + L-Rhamnulose 1-phosphate  (cytoplasm)
   Rhea 20119, 20117; KEGG R03014; MetaNetX MNXR104039

8. Rhamnulose-1-phosphate aldolase, EC 4.1.2.19
   L-Rhamnulose 1-phosphate <-> Dihydroxyacetone phosphate + L-Lactaldehyde  (cytoplasm)
   Genes: G_CUI45052__46__1
   Rhea 19689, 19691; KEGG R02263; MetaNetX MNXR104043

9. Tagatose-bisphosphate aldolase, EC 4.1.2.40
   D-Tagatose 1,6-biphosphate <-> Dihydroxyacetone phosphate + Glyceraldehyde 3-phosphate  (cytoplasm)
   Genes: G_CUI70916__46__1
   Rhea 22949, 22950; KEGG R01069; MetaNetX MNXR104798

10. Glycerol-3-phosphate dehydrogenase (NADP), EC 1.1.1.94
   Glycerol 3-phosphate + NADP+ <-> Dihydroxyacetone phosphate + H+ + NADPH  (cytoplasm)
   Genes: G_CUJ24047__46__1
   Rhea 11096, 11099; KEGG R00844; MetaNetX MNXR99877

11. Alkaline phosphatase, EC 3.1.3.2, 3.1.3.1
   Dihydroxyacetone phosphate + H2O -> Phosphate + Dihydroxyacetone  (cytoplasm)
   Genes: G_CUI52095__46__1
   Rhea 51731, 51728; KEGG R01010; MetaNetX MNXR95764

12. Dihydroxyacetone phosphotransferase, EC 2.7.1.121
   Phosphoenolpyruvate + Dihydroxyacetone -> Dihydroxyacetone phosphate + Pyruvate  (cytoplasm)
   Genes: G_CUJ57903__46__1
   Rhea 18383, 18382; KEGG R01012; MetaNetX MNXR97364

13. L-fuculose 1-phosphate aldolase, EC 4.1.2.17
   L-Fuculose 1-phosphate <-> Dihydroxyacetone phosphate + L-Lactaldehyde  (cytoplasm)
   Genes: G_CUJ23244__46__1
   Rhea 12934, 12936; KEGG R02262; MetaNetX MNXR99470

14. Lacaldehyde reductase (S-propane-1,2-diol forming), EC 1.1.1.77
   H+ + L-Lactaldehyde + NADH <-> NAD+ + (S)-Propane-1,2-diol  (cytoplasm)
   Genes: G_CUJ68649__46__1
   Rhea 15936, 15935; KEGG R02258; MetaNetX MNXR95714

15. Lactaldehyde dehydrogenase, EC 1.2.1.22
   NAD+ + L-Lactaldehyde + H2O -> 2 H+ + L-Lactate + NADH  (cytoplasm)
   Genes: G_CUJ55206__46__1 or G_CUJ46476__46__1 or G_CUJ46476__46__1 or G_CUJ46476__46__1 or G_CUJ05395__46__1 or G_CUJ58153__46__1 or G_CUJ63627__46__1 or G_CUJ68661__46__1
   Rhea 14279, 14277; KEGG R01446; MetaNetX MNXR101018

16. 2-keto-3-deoxy-L-rhamnonate aldolase
   2-dehydro-3-deoxy-L-rhamnonate <-> L-Lactaldehyde + Pyruvate  (cytoplasm)
   Genes: G_CUI39471__46__1

17. Lacaldehyde reductase (S-propane-1,2-diol forming)
   H+ + L-Lactaldehyde + NADPH -> NADP+ + (S)-Propane-1,2-diol  (cytoplasm)
   Genes: G_CUI72003__46__1 or G_CUI85285__46__1

18. Methylisocitrate lyase, EC 4.1.3.30
   Methylisocitrate <-> Succinate + Pyruvate  (cytoplasm)
   Genes: G_CUJ08557__46__1 or G_CUJ08557__46__1
   Rhea 16812, 16811; KEGG R00409; MetaNetX MNXR101415

19. 2-dehydro-3-deoxy-D-arabinonate Aldolase
   2-dehydro-3-deoxy-D-arabinonate <-> Pyruvate + Glycolaldehyde  (cytoplasm)
   Genes: G_CUJ53844__46__1

20. 2-dehydro-3-deoxy-6-phosphogalactonate aldolase, EC 4.1.2.21, 4.1.2.55
   2-Dehydro-3-deoxy-D-galactonate 6-phosphate <-> Glyceraldehyde 3-phosphate + Pyruvate  (cytoplasm)
   Genes: G_CUJ63437__46__1
   Rhea 24464, 24466; KEGG R01064; MetaNetX MNXR97220

21. Glyceraldehyde-3-phosphate phosphatase
   Glyceraldehyde 3-phosphate + H2O -> D-Glyceraldehyde + Phosphate  (cytoplasm)
   Genes: G_CUJ33161__46__1

22. Alcohol dehydrogenase (glycerol), EC 1.1.1.72, 1.1.1.21
   D-Glyceraldehyde + H+ + NADH <-> NAD+ + Glycerol  (cytoplasm)
   Genes: G_CUI72003__46__1
   Rhea 30029, 30027; KEGG R01036; MetaNetX MNXR95709

23. Glycerol kinase, EC 2.7.1.30
   ATP + Glycerol -> H+ + Glycerol 3-phosphate + ADP  (cytoplasm)
   Genes: G_CUJ49781__46__1 or G_CUI35998__46__1
   Rhea 21644, 21645; KEGG R00847; MetaNetX MNXR100348

24. Glycerol-3-phosphatase, EC 3.1.3.2, 3.1.3.21
   Glycerol 3-phosphate + H2O -> Phosphate + Glycerol  (cytoplasm)
   Genes: G_CUI52095__46__1
   KEGG R00841; MetaNetX MNXR99894

25. Glycerol dehydrogenase, EC 1.1.1.6
   NAD+ + Glycerol -> H+ + Dihydroxyacetone + NADH  (cytoplasm)
   Genes: G_CUI48975__46__1
   Rhea 13770, 13772; KEGG R01034; MetaNetX MNXR100326

26. Propanoyl-CoA: succinate CoA-transferase, EC 2.8.3.1
   Propanoyl-CoA + Succinate -> Propionate (n-C3:0) + Succinyl-CoA  (cytoplasm)
   Genes: G_CUI74947__46__1
   MetaNetX MNXR103103

27. Acetate-CoA ligase (ADP-forming), EC 6.2.1.13
   ATP + Propionate (n-C3:0) + CoA -> ADP + Phosphate + Propanoyl-CoA  (cytoplasm)
   Genes: G_CUJ09493__46__1 or G_CUJ09552__46__1
   MetaNetX MNXR95221

28. Phosphate acetyltransferase, EC 2.3.1.8, 2.3.1.222
   Phosphate + Propanoyl-CoA -> Propanoyl phosphate + CoA  (cytoplasm)
   Genes: G_CUJ35063__46__1 or G_CUI69970__46__1
   Rhea 28046, 28049; KEGG R00921; MetaNetX MNXR102416

29. Propionate kinase, EC 2.7.2.15
   Propanoyl phosphate + ADP <-> ATP + Propionate (n-C3:0)  (cytoplasm)
   Genes: G_CUI69944__46__1
   MetaNetX MNXR95897

30. Propanoyl-CoA:NADP+ 2-oxidoreductase, EC 1.3.1.-, 1.3.1.84
   Propanoyl-CoA + NADP+ <-> H+ + NADPH + Propenoyl-CoA  (cytoplasm)
   Genes: G_CUI72003__46__1
   Rhea 26456, 26455; KEGG R00919; MetaNetX MNXR102415

31. 2-methylcitrate synthase, EC 2.3.3.5
   Propanoyl-CoA + H2O + Oxaloacetate -> H+ + 2-Methylcitrate + CoA  (cytoplasm)
   Genes: G_CUJ08582__46__1
   Rhea 23781, 23780; KEGG R00931; MetaNetX MNXR101417

32. 2-methylcitrate dehydratase, EC 4.2.1.79
   2-Methylcitrate -> Cis-2-Methylaconitate + H2O  (cytoplasm)
   Genes: G_CUJ08607__46__1
   Rhea 17725, 17728; KEGG R04424; MetaNetX MNXR101413

33. 2-methylisocitrate dehydratase, EC 4.2.1.99
   Cis-2-Methylaconitate + H2O <-> Methylisocitrate  (cytoplasm)
   Genes: G_CUJ08607__46__1 or G_CUJ64415__46__1 or G_CUJ64415__46__1
   Rhea 17943, 17944; KEGG R04425; MetaNetX MNXR101580

34. D-mannonate hydrolyase, EC 4.2.1.8
   D-Mannonate -> 2-Dehydro-3-deoxy-D-gluconate + H2O  (cytoplasm)
   Genes: G_CUJ49264__46__1
   Rhea 20098, 20097; KEGG R05606; MetaNetX MNXR138624

35. 2-dehydro-3-deoxygluconokinase, EC 2.7.1.45, 2.7.1.178
   2-Dehydro-3-deoxy-D-gluconate + ATP -> H+ + ADP + 2-Dehydro-3-deoxy-D-gluconate 6-phosphate  (cytoplasm)
   Genes: G_CUI95066__46__1
   Rhea 14799, 14797; KEGG R01541; MetaNetX MNXR138209

36. Phosphomannomutase, EC 5.4.2.8
   D-Mannose 1-phosphate <-> D-Mannose 6-phosphate  (cytoplasm)
   Genes: G_CUI50687__46__1 or G_CUI58404__46__1
   Rhea 11141, 11143; KEGG R01818; MetaNetX MNXR101729

37. Mannose-6-phosphate isomerase, EC 5.3.1.8
   D-Mannose 6-phosphate <-> D-Fructose 6-phosphate  (cytoplasm)
   Genes: G_CUJ57417__46__1 or G_CUI50812__46__1
   KEGG R01819; MetaNetX MNXR101382

38. Sorbitol-6-phosphate dehydrogenase, EC 1.1.1.140
   NAD+ + D-Sorbitol 6-phosphate <-> H+ + D-Fructose 6-phosphate + NADH  (cytoplasm)
   Genes: G_CUI49060__46__1
   Rhea 19840, 19839; KEGG R05607; MetaNetX MNXR104285

39. Allulose 6-phosphate epimerase, EC 5.1.3.-
   Allulose 6-phosphate <-> D-Fructose 6-phosphate  (cytoplasm)
   Genes: G_CUJ46623__46__1
   KEGG R09031; MetaNetX MNXR95774

40. D-fructose 6-phosphate phosphatase
   H2O + D-Fructose 6-phosphate -> D-Fructose + Phosphate  (cytoplasm)
   Genes: G_CUJ33161__46__1
   MetaNetX MNXR99077

41. Xylose isomerase, EC 5.3.1.5
   D-Glucose <-> D-Fructose  (cytoplasm)
   Rhea 28546, 28547; KEGG R00307; MetaNetX MNXR105254

42. Hexokinase (D-fructose:ATP), EC 2.7.1.1, 2.7.1.4
   D-Fructose + ATP -> H+ + ADP + D-Fructose 6-phosphate  (cytoplasm)
   KEGG R00867; MetaNetX MNXR100614

43. Mannose 6-phosphate phosphatase
   H2O + D-Mannose 6-phosphate -> Phosphate + D-Mannose  (cytoplasm)
   Genes: G_CUJ33161__46__1
   Rhea 28556, 28557; MetaNetX MNXR101671

44. UDPglucose 4-epimerase, EC 5.1.3.2
   UDPglucose <-> UDPgalactose  (cytoplasm)
   Genes: G_CUI50644__46__1 or G_CUI58641__46__1 or G_CUJ63645__46__1
   Rhea 22170, 22168; KEGG R00291; MetaNetX MNXR143428

45. Phosphoglycolate phosphatase, EC 3.1.3.18
   2-Phosphoglycolate + H2O -> Glycolate + Phosphate  (cytoplasm)
   Genes: G_CUJ46592__46__1
   Rhea 14369, 14371; KEGG R01334; MetaNetX MNXR102543

46. Glycolate oxidase
   Glycolate + 2-Demethylmenaquinone 8 -> Glyoxylate + 2-Demethylmenaquinol 8  (cytoplasm)
   Genes: G_CUJ16728__46__1 and G_CUJ16674__46__1 and G_CUJ16703__46__1
   MetaNetX MNXR100341

47. Glycolate oxidase
   Glycolate + Ubiquinone-8 -> Glyoxylate + Ubiquinol-8  (cytoplasm)
   Genes: G_CUJ16728__46__1 and G_CUJ16674__46__1 and G_CUJ16703__46__1
   MetaNetX MNXR100339

48. Adenosine hydrolase, EC 3.2.2.8, 3.2.2.7, 3.2.2.1
   Adenosine + H2O -> D-Ribose + Adenine  (cytoplasm)
   Genes: G_CUJ71758__46__1
   Rhea 18672, 18671; KEGG R01245; MetaNetX MNXR95459

49. Phosphoglucomutase, EC 5.4.2.2, 5.4.2.8, 5.4.2.5
   D-Glucose 1-phosphate <-> D-Glucose 6-phosphate  (cytoplasm)
   Genes: G_CUI50687__46__1 or G_CUI58404__46__1
   KEGG R08639; MetaNetX MNXR102548

50. Fructose-1-phosphate kinase, EC 2.7.1.56
   D-Fructose 1-phosphate + ATP -> H+ + ADP + D-Fructose 1,6-bisphosphate  (cytoplasm)
   Rhea 14216, 14213; MetaNetX MNXR99652

51. Trehalose-phosphatase, EC 3.1.3.12
   H2O + Alpha,alpha'-Trehalose 6-phosphate -> Phosphate + Trehalose  (cytoplasm)
   Genes: G_CUI69944__46__1
   Rhea 23420, 23423; KEGG R02778, R06228; MetaNetX MNXR104926

52. 2,5-diketo-D-gluconate reductase
   H+ + 2,5-diketo-D-gluconate + NADPH -> 2-Dehydro-L-gulonate + NADP+  (cytoplasm)
   Genes: G_CUI63100__46__1 or G_CUJ57221__46__1
   MetaNetX MNXR97489

53. 2-Dehydro-L-gulonate reductase to gluconate (NADPH)
   H+ + 2-Dehydro-L-gulonate + NADPH -> D-Gluconate + NADP+  (cytoplasm)
   Genes: G_CUI28759__46__1
   MetaNetX MNXR94786

54. Gluconokinase, EC 2.7.1.12
   ATP + D-Gluconate -> H+ + ADP + 6-Phospho-D-gluconate  (cytoplasm)
   Rhea 19434, 19436; KEGG R01737; MetaNetX MNXR100390

55. Phosphogluconate phosphatase
   6-Phospho-D-gluconate + H2O -> Phosphate + D-Gluconate  (cytoplasm)
   Genes: G_CUI64820__46__1

56. 5-keto-D-gluconate 5-reductase
   NAD+ + D-Gluconate <-> H+ + 5-Dehydro-D-gluconate + NADH  (cytoplasm)
   Genes: G_CUJ39542__46__1 or G_CUJ01609__46__1

57. 5-dehydro-D-gluconate reductase, EC 1.1.1.69
   H+ + 5-Dehydro-D-gluconate + NADPH -> D-Gluconate + NADP+  (cytoplasm)
   Genes: G_CUJ39542__46__1
   Rhea 23937, 23939; KEGG R01740; MetaNetX MNXR95065

58. L-indonate 5-dehydrogenase (NADP), EC 1.1.1.264
   H+ + 5-Dehydro-D-gluconate + NADPH -> L-Idonate + NADP+  (cytoplasm)
   Genes: G_CUJ49185__46__1
   Rhea 21176, 21179; KEGG R05684; MetaNetX MNXR100802

59. L-idonate 5-dehydrogenase, EC 1.1.1.264, 1.1.1.366
   H+ + 5-Dehydro-D-gluconate + NADH <-> L-Idonate + NAD+  (cytoplasm)
   Genes: G_CUJ49185__46__1
   Rhea 21175, 21173; KEGG R05683; MetaNetX MNXR100801

60. 2-Dehydro-L-gulonate reductase to gluconate (NADH)
   H+ + 2-Dehydro-L-gulonate + NADH -> NAD+ + D-Gluconate  (cytoplasm)
   Genes: G_CUI28759__46__1
   MetaNetX MNXR94785

61. 2-dehydro-L-gulonate reductase (NADPH)
   H+ + 2-Dehydro-L-gulonate + NADPH -> L-Idonate + NADP+  (cytoplasm)
   Genes: G_CUI28759__46__1
   MetaNetX MNXR94788

62. 2-dehydro-L-gulonate reductase (NADH)
   H+ + 2-Dehydro-L-gulonate + NADH -> L-Idonate + NAD+  (cytoplasm)
   Genes: G_CUI28759__46__1
   MetaNetX MNXR94787

63. L-arabinose isomerase, EC 5.3.1.4, 5.3.1.5
   L-Arabinose <-> L-Ribulose  (cytoplasm)
   MetaNetX MNXR95922

64. L-ribulokinase (L-ribulose), EC 2.7.1.16
   ATP + L-Ribulose -> H+ + ADP + L-Ribulose 5-phosphate  (cytoplasm)
   Rhea 22075, 22072; KEGG R02439; MetaNetX MNXR103433

65. L-ribulose-phosphate 4-epimerase, EC 5.1.3.4
   L-Ribulose 5-phosphate <-> D-Xylulose 5-phosphate  (cytoplasm)
   Genes: G_CUJ65625__46__1
   Rhea 22370, 22371; KEGG R05850; MetaNetX MNXR103434

66. L-ascorbate 6-phosphate lactonase, EC 3.1.1.-
   L-ascorbate-6-phosphate + H2O -> 3-keto-L-gulonate-6-phosphate + H+  (cytoplasm)
   Rhea 28803, 28804; KEGG R07677; MetaNetX MNXR138067

67. 3-keto-L-gulonate 6-phosphate decarboxylase, EC 4.1.1.85
   3-keto-L-gulonate-6-phosphate + H+ -> L-Xylulose 5-phosphate + CO2  (cytoplasm)
   Rhea 14353, 14356; KEGG R07125; MetaNetX MNXR100935

68. L-xylulose 5-phosphate 3-epimerase, EC 5.-.-.-, 5.1.3.22
   L-Xylulose 5-phosphate -> L-Ribulose 5-phosphate  (cytoplasm)
   Rhea 18498, 18500; KEGG R03244; MetaNetX MNXR105224

69. 2-hydroxy-6-ketonona-2,4-dienedioic acid hydrolase, EC 3.7.1.14
   H2O + 2-Hydroxy-6-oxonona-2,4-diene-1,9-dioate -> H+ + Succinate + 2-Oxopent-4-enoate  (cytoplasm)
   Genes: G_CUJ72023__46__1
   MetaNetX MNXR138518

70. 2-oxopent-4-enoate hydratase, EC 4.2.1.80
   H2O + 2-Oxopent-4-enoate -> 4-Hydroxy-2-oxopentanoate  (cytoplasm)
   Genes: G_CUI89249__46__1 or G_CUI39440__46__1
   Rhea 22582, 22581; MetaNetX MNXR126136

71. 2-O-alpha-mannosyl-6-phosphate-D-glycerate hydrolase, EC 3.2.1.170
   2(alpha-D-Mannosyl-6-phosphate)-D-glycerate + H2O -> (R)-Glycerate + D-Mannose 6-phosphate  (cytoplasm)
   Genes: G_CUI59652__46__1
   KEGG R09645; MetaNetX MNXR101397

72. Tartronate semialdehyde reductase, EC 1.1.1.60
   H+ + 2-Hydroxy-3-oxopropanoate + NADH <-> NAD+ + (R)-Glycerate  (cytoplasm)
   Genes: G_CUJ61758__46__1
   Rhea 18846, 18845; KEGG R01745; MetaNetX MNXR100682

73. N-acetylmannosamine 6-phosphate epimerase, EC 5.1.3.9
   N-Acetyl-D-mannosamine 6-phosphate <-> N-Acetyl-D-glucosamine 6-phosphate  (cytoplasm)
   Genes: G_CUJ47771__46__1
   Rhea 25259, 25257; KEGG R02087; MetaNetX MNXR95804

74. N-acetylglucosamine-6-phosphate deacetylase, EC 3.5.1.25
   N-Acetyl-D-glucosamine 6-phosphate + H2O -> Acetate + D-Glucosamine 6-phosphate  (cytoplasm)
   Rhea 22936, 22938; KEGG R02059; MetaNetX MNXR95528

75. Glucosamine-6-phosphate deaminase, EC 3.5.99.6
   H2O + D-Glucosamine 6-phosphate -> Ammonium + D-Fructose 6-phosphate  (cytoplasm)
   KEGG R00765; MetaNetX MNXR99905

76. Taurine dioxygenase, EC 1.14.11.17
   2-Oxoglutarate + O2 + Taurine -> H+ + Sulfite + Aminoacetaldehyde + Succinate + CO2  (cytoplasm)
   Genes: G_CUJ69110__46__1
   Rhea 15909, 15910; KEGG R05320; MetaNetX MNXR104730

77. Maltodextrin glucosidase (maltotriose), EC 3.2.1.20
   H2O + Maltotriose -> Maltose + D-Glucose  (cytoplasm)
   Genes: G_CUJ67835__46__1
   MetaNetX MNXR101619

78. D-glucose O-acetyltransferase, EC 2.3.1.79
   Acetyl-CoA + D-Glucose <-> 6-Acetyl-D-glucose + CoA  (cytoplasm)
   Genes: G_CUI80880__46__1
   MetaNetX MNXR143129

79. Amylomaltase (maltopentaose), EC 2.4.1.25
   Maltose + Maltopentaose -> D-Glucose + Maltohexaose  (cytoplasm)
   Genes: G_CUI47530__46__1
   MetaNetX MNXR95802

80. Maltodextrin glucosidase (maltohexaose), EC 3.2.1.20
   Maltohexaose + H2O -> D-Glucose + Maltopentaose  (cytoplasm)
   Genes: G_CUJ67835__46__1
   MetaNetX MNXR101622

81. Maltodextrin glucosidase (maltopentaose), EC 3.2.1.20, 3.2.1.74
   Maltopentaose + H2O -> D-Glucose + Maltotetraose  (cytoplasm)
   Genes: G_CUJ67835__46__1
   MetaNetX MNXR101621

82. Amylomaltase (maltotetraose), EC 2.4.1.25
   Maltose + Maltotetraose -> D-Glucose + Maltopentaose  (cytoplasm)
   Genes: G_CUI47530__46__1
   MetaNetX MNXR95801

83. Amylomaltase (maltohexaose), EC 2.4.1.25
   Maltose + Maltohexaose -> D-Glucose + Maltoheptaose  (cytoplasm)
   Genes: G_CUI47530__46__1
   MetaNetX MNXR95803

84. Maltodextrin glucosidase (maltoheptaose), EC 3.2.1.20
   H2O + Maltoheptaose -> D-Glucose + Maltohexaose  (cytoplasm)
   Genes: G_CUJ67835__46__1
   MetaNetX MNXR101623

85. Amylomaltase (maltotriose), EC 2.4.1.25
   Maltose + Maltotriose -> D-Glucose + Maltotetraose  (cytoplasm)
   Genes: G_CUI47530__46__1
   MetaNetX MNXR95800

86. Maltose O-acetyltransferase, EC 2.3.1.79
   Acetyl-CoA + Maltose <-> Acetyl-maltose + CoA  (cytoplasm)
   Genes: G_CUI80880__46__1
   KEGG R01556, R06251; MetaNetX MNXR101351

87. N-Acetylneuraminate lyase, EC 4.1.3.3
   N-Acetylneuraminate -> N-Acetyl-D-mannosamine + Pyruvate  (cytoplasm)
   Genes: G_CUJ53844__46__1
   Rhea 23297, 23298; KEGG R01811; MetaNetX MNXR95296

88. Malate decarboxylating oxidoreductase (decarboxylating), EC 1.1.1.83
   NAD+ + D-Malate -> Pyruvate + NADH + CO2  (cytoplasm)
   Genes: G_CUJ19916__46__1
   Rhea 18366, 18365; KEGG R00215; MetaNetX MNXR101339

89. UDPgalactose pyrophosphohydrolase, EC 3.6.1.45
   H2O + UDPgalactose -> Alpha-D-Galactose 1-phosphate + 2 H+ + UMP  (periplasm)
   Genes: G_CUJ44287__46__1
   MetaNetX MNXR105060

90. UDP-N-acetyl-D-glucosamine pyrophosphohydrolase (periplasm), EC 3.6.1.45
   H2O + UDP-N-acetyl-D-glucosamine -> 2 H+ + N-Acetyl-D-glucosamine 1-phosphate + UMP  (periplasm)
   Genes: G_CUJ44287__46__1
   MetaNetX MNXR105020

91. UDP-N-acetyl-D-galactosamine pyrophosphohydrolase (periplasm), EC 3.6.1.45
   H2O + UDP-N-acetyl-D-galactosamine -> 2 H+ + N-Acetyl-D-galactosamine 1-phosphate + UMP  (periplasm)
   Genes: G_CUJ44287__46__1
   MetaNetX MNXR105017

92. UDP-D-glucuronate pyrophosphohydrolase (periplasm)
   H2O + UDP-D-glucuronate -> 2 H+ + D-Glucuronate 1-phosphate + UMP  (periplasm)
   Genes: G_CUJ44287__46__1
   Rhea 29562, 29559; MetaNetX MNXR105055

93. Ribose 1-phosphokinase
   Alpha-D-Ribose 1-phosphate + ATP -> H+ + D-Ribose 1,5-bisphosphate + ADP  (cytoplasm)
   Rhea 29776, 29775; MetaNetX MNXR103408

94. 3-keto-L-gulonate kinase, EC 2.7.1.53
   ATP + 3-Dehydro-L-gulonate -> 3-keto-L-gulonate-6-phosphate + H+ + ADP  (cytoplasm)
   Genes: G_CUJ49781__46__1
   Rhea 28222, 28223; KEGG R07127; MetaNetX MNXR94909

95. Allose kinase, EC 2.7.1.55
   D-Allose + ATP -> H+ + ADP + D-Allose 6-phosphate  (cytoplasm)
   Genes: G_CUJ67539__46__1
   KEGG R03576; MetaNetX MNXR95765

96. Allose 6-phosphate isomerase, EC 5.3.1.6
   D-Allose 6-phosphate <-> Allulose 6-phosphate  (cytoplasm)
   Genes: G_CUJ19005__46__1
   Rhea 28430, 28433; KEGG R09030; MetaNetX MNXR95766

97. Methylmalonyl-CoA decarboxylase, EC 4.1.1.9, 4.1.1.41
   H+ + (S)-Methylmalonyl-CoA -> Propanoyl-CoA + CO2  (cytoplasm)
   Genes: G_CUJ51931__46__1
   Rhea 21398, 21397; KEGG R00923; MetaNetX MNXR101656

98. Glycerol 2-phosphate phosphatase (periplasmic), EC 3.1.3.19
   H2O + Glycerol 2-phosphate -> Glycerol + Phosphate  (periplasm)
   Genes: G_CUJ14668__46__1
   Rhea 13106, 13108; KEGG R01043; MetaNetX MNXR99852

99. Aldehyde dehydrogenase (propanal, NADP)
   NADP+ + H2O + Propanal -> 2 H+ + Propionate (n-C3:0) + NADPH  (cytoplasm)
   Genes: G_CUI60142__46__1 or G_CUJ46476__46__1 or G_CUJ46476__46__1 or G_CUJ46476__46__1 or G_CUJ05395__46__1 or G_CUJ58153__46__1 or G_CUJ70255__46__1 or G_CUJ63627__46__1 or G_CUJ68661__46__1
   MetaNetX MNXR95754

100. 2-Oxobutanoate formate lyase, EC 2.3.1.54
   2-Oxobutanoate + CoA -> Propanoyl-CoA + Formate  (cytoplasm)
   Rhea 28055, 28056; KEGG R06987; MetaNetX MNXR102135

101. Formyl-CoA Transferase, EC 2.8.3.16
   Oxalate + Formyl-CoA(4-) <-> Oxalyl-CoA + Formate  (cytoplasm)
   Genes: G_CUJ47828__46__1
   Rhea 16546, 16545; KEGG R07290; MetaNetX MNXR99616

102. 6-phospho-beta-glucosidase
   6-Phospho-beta-D-glucosyl-(1,4)-D-glucose + H2O -> D-Glucose + D-Glucose 6-phosphate  (cytoplasm)
   MetaNetX MNXR96242

103. D(-)-tartrate dehydratase, EC 4.2.1.81
   D-tartrate -> H2O + Oxaloacetate  (cytoplasm)
   Genes: G_CUJ67073__46__1
   Rhea 18289, 18291; KEGG R00340; MetaNetX MNXR97802

104. L-galactonate oxidoreductase, EC 1.1.1.
   NAD+ + L-Galactonate -> H+ + D-Tagaturonate + NADH  (cytoplasm)
   Genes: G_CUI72003__46__1 or G_CUJ49185__46__1 or G_CUI85285__46__1
   Rhea 30184, 30186; MetaNetX MNXR99956

105. L-xylulokinase, EC 2.7.1.53
   ATP + L-Xylulose -> H+ + L-Xylulose 5-phosphate + ADP  (cytoplasm)
   Genes: G_CUJ49781__46__1
   Rhea 18871, 18872; KEGG R01901; MetaNetX MNXR138925

106. 3,5-cyclic-nucleotide phosphodiesterase
   Cyclic diguanosine monophosphate + H2O -> H+ + 5-Phosphoguanylyl(3->5)guanosine  (cytoplasm)
   Genes: G_CUI56911__46__1 or G_CUJ65924__46__1 or G_CUI64448__46__1 or G_CUJ50432__46__1
   MetaNetX MNXR96524

107. Aldehyde dehydrogenase (phenylacetaldehyde, NAD), EC 1.2.1.5, 1.2.1.39
   NAD+ + Phenylacetaldehyde + H2O <-> 2 H+ + Phenylacetic acid + NADH  (cytoplasm)
   Genes: G_CUJ20114__46__1
   Rhea 21392, 21395; KEGG R02536; MetaNetX MNXR95743

108. Phenylacetate-CoA ligase, EC 6.2.1.30
   Phenylacetic acid + ATP + CoA -> Phenylacetyl-CoA + Diphosphate + AMP  (cytoplasm)
   Genes: G_CUJ05332__46__1
   Rhea 20959, 20958; KEGG R02539; MetaNetX MNXR102315

109. Phenylacetyl-CoA thioesterase
   Phenylacetyl-CoA + H2O -> H+ + Phenylacetic acid + CoA  (cytoplasm)
   Genes: G_CUJ05352__46__1

110. Ring 1,2-phenylacetyl-CoA epoxidase (NADPH)
   H+ + Phenylacetyl-CoA + O2 + NADPH -> NADP+ + H2O + Ring 1,2-epoxyphenylacetyl-CoA  (cytoplasm)
   Genes: G_CUJ05505__46__1
   MetaNetX MNXR102314

111. Ring 1,2-epoxyphenylacetyl-CoA isomerase (oxepin-CoA forming)
   Ring 1,2-epoxyphenylacetyl-CoA <-> 2-oxepin-2(3H)-ylideneacetyl-CoA  (cytoplasm)
   Genes: G_CUJ05377__46__1
   MetaNetX MNXR103993

112. Oxepin-CoA hydrolase/ 3-oxo-5,6-dehydrosuberyl-CoA semialdehyde dehydrogenase (NADP+)
   NADP+ + 2 H2O + 2-oxepin-2(3H)-ylideneacetyl-CoA -> 2 H+ + 3-oxo-5,6-dehydrosuberyl-CoA + NADPH  (cytoplasm)
   Genes: G_CUI50531__46__1
   Rhea 34875, 34876; MetaNetX MNXR102240

113. 3-oxo-5,6-dehydrosuberyl-CoA thiolase, EC 2.3.1.223
   3-oxo-5,6-dehydrosuberyl-CoA + CoA -> Acetyl-CoA + 2,3-dehydroadipyl-CoA  (cytoplasm)
   Genes: G_CUJ05377__46__1 and G_CUI38381__46__1
   Rhea 34441, 34440; MetaNetX MNXR102241

114. 2,3-dehydroadipyl-CoA hydratase, EC 4.2.1.17
   H2O + 2,3-dehydroadipyl-CoA <-> (3S)-3-Hydroxyadipyl-CoA  (cytoplasm)
   Genes: G_CUJ47733__46__1 or G_CUJ47750__46__1 or G_CUJ73176__46__1 or G_CUJ67090__46__1 or G_CUI93495__46__1 or G_CUJ65799__46__1 or G_CUI86961__46__1 or G_CUI26212__46__1 or G_CUI34813__46__1 or G_CUI51255__46__1 or G_CUI51675__46__1 or G_CUI72111__46__1
   Rhea 34864, 34866; MetaNetX MNXR97357

115. 3-hydroxyadipyl-CoA dehydrogenase (NAD+), EC 1.1.1.35, 1.1.1.157
   NAD+ + (3S)-3-Hydroxyadipyl-CoA <-> H+ + 3-Oxoadipyl-CoA + NADH  (cytoplasm)
   Genes: G_CUI49034__46__1 or G_CUJ71911__46__1 or G_CUJ47850__46__1 or G_CUJ65998__46__1 or G_CUI51308__46__1 or G_CUJ51152__46__1
   Rhea 34851, 34852; KEGG R06941; MetaNetX MNXR100555

116. Acetyl-CoA:acetoacetyl-CoA transferase, EC 2.8.3.9, 2.8.3.8
   Acetyl-CoA + Acetoacetate -> Acetate + Acetoacetyl-CoA  (cytoplasm)
   Genes: G_CUJ09276__46__1 and G_CUJ09247__46__1
   Rhea 27809, 27807; KEGG R01359; MetaNetX MNXR95193

117. Acetyl-CoA:butyrate-CoA transferase, EC 2.8.3.8
   Acetyl-CoA + Butyrate (n-C4:0) -> Acetate + Butanoyl-CoA  (cytoplasm)
   Genes: G_CUJ09276__46__1 and G_CUJ09247__46__1
   MetaNetX MNXR96217

118. Acetyl-CoA:hexanoate-CoA transferase, EC 2.8.3.8
   Acetyl-CoA + Hexanoate (n-C6:0) -> Acetate + Hexanoyl-CoA (n-C6:0CoA)  (cytoplasm)
   Genes: G_CUJ09276__46__1 and G_CUJ09247__46__1
   MetaNetX MNXR100751

119. D-xylonate dehydratase
   D-Xylonate <-> H2O + 2-dehydro-3-deoxy-D-arabinonate  (cytoplasm)
   Genes: G_CUJ61876__46__1

120. 1-O-Methyl-Beta-D-glucuronidase
   1-O-methyl-Beta-D-glucuronate + H2O -> D-Glucuronate + Methanol  (cytoplasm)

121. Glucuronate isomerase (D-glucuronate), EC 5.3.1.12
   D-Glucuronate <-> D-Fructuronate  (cytoplasm)
   Rhea 13051, 13050; KEGG R01482; MetaNetX MNXR100468

122. Mannonate oxidoreductase, EC 1.1.1.57
   NAD+ + D-Mannonate <-> H+ + D-Fructuronate + NADH  (cytoplasm)
   Genes: G_CUJ49280__46__1 or G_CUI59901__46__1
   Rhea 15729, 15732; KEGG R02454; MetaNetX MNXR101389

123. Myo-Inositol:oxygen oxidoreductase, EC 1.13.99.1
   O2 + Myo-Inositol <-> H+ + D-Glucuronate + H2O  (cytoplasm)
   Rhea 23697, 23696; KEGG R01184; MetaNetX MNXR100839

124. Glycerol-2-phosphate phosphatase, EC 3.1.3.19
   Glycerol 2-phosphate + H2O -> Phosphate + Glycerol  (cytoplasm)
   Genes: G_CUJ53223__46__1
   Rhea 13106, 13108; KEGG R01043; MetaNetX MNXR99852

125. 7-?-hydroxysteroid dehydrogenase
   NAD+ + Cholate c -> H+ + 3?,12?-dihydroxy-7-oxo-5?-cholan-24-oate + NADH  (cytoplasm)
   Genes: G_CUJ71750__46__1

126. Phenylhydantoinase
   Phenylhydantoin + H2O -> Phenylureidoacetic acid  (cytoplasm)
   Genes: G_CUI55976__46__1

127. Hydroxyphenylacetyl-CoA thioesterase
   3,4-dihydroxyphenylacetyl-CoA + H2O -> H+ + 3-4-Dihydroxyphenylacetate + CoA  (cytoplasm)
   Genes: G_CUJ05352__46__1

128. Chito-oligosaccharide mono-deacetylase
   Diacetylchitobiose-6-phosphate + H2O -> Acetate + N-monoacetylchitobiose 6'-phosphate  (cytoplasm)
   Genes: G_CUJ08176__46__1

129. NADPH-dependent curcumin reductase
   H+ + Curcumin + NADPH -> NADP+ + Dihydrocurcumin  (cytoplasm)
   Genes: G_CUI80561__46__1

130. NADPH-dependent dihydrocurcumin reductase
   H+ + NADPH + Dihydrocurcumin -> NADP+ + Tetrahydrocurcumin  (cytoplasm)
   Genes: G_CUI80561__46__1

131. L-rhamnonate dehydratase
   L-rhamnonate <-> 2-dehydro-3-deoxy-L-rhamnonate + H2O  (cytoplasm)
   Genes: G_CUJ55251__46__1

132. 3-Hydroxypropanal Dehydrogenase
   NAD+ + 3-Hydroxypropanal + H2O -> 2 H+ + NADH + 3-Hydroxypropanoate  (cytoplasm)
   Genes: G_CUJ58153__46__1

133. 3-Methylbutanoyl-CoA:(acceptor) 2,3-oxidoreductase, EC 1.3.8.4, 1.3.8.7, 1.3.99.10
   FAD + Isovaleryl-CoA -> FADH2 + 3-Methylbut-2-enoyl-CoA  (cytoplasm)
   Genes: G_CUJ40729__46__1

134. 2-hydroxy-6-ketononotrienedioate hydrolase, EC 3.7.1.14
   H2O + 2-hydroxy-6-ketononatrienedioate -> H+ + Fumarate + 2-Oxopent-4-enoate  (cytoplasm)
   MetaNetX MNXR138519

135. 2-hydroxyethyldisulfide reductase
   2 Reduced glutathione + 2-hydroxyethyldisulfide -> 2 Mercaptoethanol + Oxidized glutathione  (cytoplasm)
   Genes: G_CUI79745__46__1

136. ?-D-ribose 1-methylphosphonate 5-triphosphate synthase
   Methylphosphonic acid + ATP -> ?-D-ribose-1-methylphosphonate-5-triphosphate + Adenine  (cytoplasm)
   Genes: G_CUI70724__46__1

137. RPnTP hydrolase
   ?-D-ribose-1-methylphosphonate-5-triphosphate + H2O -> H+ + ?-D-ribose-1-methylphosphonate 5-phosphate + Diphosphate  (cytoplasm)
   Genes: G_CUI70815__46__1

138. Carbon-phosphorous lyase
   ?-D-ribose-1-methylphosphonate 5-phosphate -> 5-phospho-?-D-ribose 1,2-cyclic phosphate + Methane  (cytoplasm)
   Genes: G_CUI70748__46__1

139. 3-phosphohydroxypyruvate phosphatase
   H2O + 3-Phosphohydroxypyruvate -> Phosphate + Hydroxypyruvate  (cytoplasm)
   Genes: G_CUJ05644__46__1

140. Hydroxypyruvate reductase (NADPH), EC 1.1.1.79, 1.1.1.81
   H+ + Hydroxypyruvate + NADPH -> NADP+ + (R)-Glycerate  (cytoplasm)
   Genes: G_CUJ69541__46__1 or G_CUJ46711__46__1 or G_CUJ48457__46__1 or G_CUJ48768__46__1 or G_CUJ61707__46__1 or G_CUJ66329__46__1 or G_CUI86493__46__1 or G_CUI28759__46__1 or G_CUI39155__46__1 or G_CUI40942__46__1
   Rhea 18660, 18659; KEGG R01392; MetaNetX MNXR100336

141. Hydroxypyruvate reductase (NADH), EC 1.1.1.26, 1.1.1.29, 1.1.1.81
   H+ + Hydroxypyruvate + NADH -> NAD+ + (R)-Glycerate  (cytoplasm)
   Genes: G_CUJ69541__46__1 or G_CUJ46711__46__1 or G_CUJ48457__46__1 or G_CUJ48768__46__1 or G_CUJ61707__46__1 or G_CUJ66329__46__1 or G_CUI86493__46__1 or G_CUI28759__46__1 or G_CUI39155__46__1 or G_CUI40942__46__1
   Rhea 17906, 17907; KEGG R01388; MetaNetX MNXR100325

142. Hydroxypyruvate isomerase, EC 5.3.1.22
   Hydroxypyruvate <-> 2-Hydroxy-3-oxopropanoate  (cytoplasm)
   Genes: G_CUJ22991__46__1 or G_CUJ22991__46__1
   Rhea 11955, 11954; KEGG R01394; MetaNetX MNXR100692

143. 2-hydroxycyclohepta-1,4,6-triene-1-carboxyl-CoA thioesterase
   2-hydroxycyclohepta-1,4,6-triene-1-carboxyl-CoA + H2O -> 2-hydroxycyclohepta-1,4,6-triene-1-carboxylate + CoA  (cytoplasm)
   Genes: G_CUJ08812__46__1

144. 3-hydroxycinnamate hydroxylase, EC 1.14.13.127
   H+ + O2 + 3-hydroxycinnamic acid + NADH -> 2,3-dihydroxicinnamic acid + NAD+ + H2O  (cytoplasm)
   Genes: G_CUJ67337__46__1
   Rhea 27849, 27847; KEGG R06787; MetaNetX MNXR94893

145. 3-(3-hydroxy-phenyl)propionate hydroxylase, EC 1.14.13.127
   H+ + O2 + 3-(3-hydroxy-phenyl)propionate + NADH -> 3-(2,3-Dihydroxyphenyl)propanoate + NAD+ + H2O  (cytoplasm)
   Genes: G_CUJ67337__46__1
   Rhea 24786, 24787; KEGG R06786; MetaNetX MNXR94903

146. 1,3-propanediol dehydrogenase
   H+ + 3-Hydroxypropanal + NADPH <-> 1,3-Propanediol + NADP+  (cytoplasm)
   Genes: G_CUI52458__46__1 or G_CUJ52840__46__1

147. Galactonate dehydratase, EC 4.2.1.140, 4.2.1.6
   D-Galactonate -> H2O + 2-Dehydro-3-deoxy-D-galactonate  (cytoplasm)
   Genes: G_CUJ63419__46__1
   Rhea 18651, 18652; KEGG R03033; MetaNetX MNXR99957

148. 2-dehydro-3-deoxygalactonokinase, EC 2.7.1.58, 2.7.1.178
   ATP + 2-Dehydro-3-deoxy-D-galactonate -> H+ + ADP + 2-Dehydro-3-deoxy-D-galactonate 6-phosphate  (cytoplasm)
   Genes: G_CUJ63455__46__1
   Rhea 16527, 16525; KEGG R03387; MetaNetX MNXR97213

149. UDPglucose pyrophosphohydrolase, EC 3.6.1.8, 3.6.1.45, 3.6.1.9
   H2O + UDPglucose -> 2 H+ + D-Glucose 1-phosphate + UMP  (periplasm)
   Genes: G_CUI78384__46__1
   Rhea 29558, 29557; KEGG R00287; MetaNetX MNXR143430

150. 2,5-diketo-D-gluconate reductase (NADH)
   H+ + 2,5-diketo-D-gluconate + NADH -> NAD+ + 5-Dehydro-D-gluconate  (cytoplasm)
   Genes: G_CUI28759__46__1
   Rhea 30103, 30105; MetaNetX MNXR97490

151. Galactarate dehydratase, EC 4.2.1.42
   D-Galactarate -> 5-Dehydro-4-deoxy-D-glucarate + H2O  (cytoplasm)
   Genes: G_CUI90775__46__1
   Rhea 16008, 16006; KEGG R05608; MetaNetX MNXR99955

152. 5-dehydro-4-deoxyglucarate aldolase, EC 4.1.2.20
   5-Dehydro-4-deoxy-D-glucarate -> 2-Hydroxy-3-oxopropanoate + Pyruvate  (cytoplasm)
   Genes: G_CUI38963__46__1
   Rhea 27727, 27726; KEGG R02754; MetaNetX MNXR100219

153. 2,5-diketo-D-gluconate reductase (NADPH), EC 1.1.1.215
   H+ + 2,5-diketo-D-gluconate + NADPH -> NADP+ + 5-Dehydro-D-gluconate  (cytoplasm)
   Genes: G_CUI28759__46__1
   Rhea 27637, 27635; KEGG R08879; MetaNetX MNXR97491

154. Galactitol-1-phosphate dehydrogenase, EC 1.1.1.251
   NAD+ + Galactitol 1-phosphate <-> H+ + D-Tagatose 6-phosphate + NADH  (cytoplasm)
   Genes: G_CUJ49185__46__1
   KEGG R05571; MetaNetX MNXR100275

155. Altronate hydrolase, EC 4.2.1.7
   D-Altronate -> 2-Dehydro-3-deoxy-D-gluconate + H2O  (cytoplasm)
   Genes: G_CUI90775__46__1
   Rhea 15959, 15960; KEGG R01540; MetaNetX MNXR138045

156. Phenylpropanoate Dioxygenase, EC 1.14.12.19
   H+ + O2 + Phenylpropanoate + NADH -> NAD+ + Cis-3-(3-carboxyethyl)-3,5-cyclohexadiene-1,2-diol  (cytoplasm)
   Genes: G_CUI94867__46__1 and G_CUJ73268__46__1 and G_CUI89198__46__1
   Rhea 20359, 20357; MetaNetX MNXR103134

157. 2,3-dihydroxyphenylpropionate dehydrogenase, EC 1.3.1.87
   NAD+ + Cis-3-(3-carboxyethyl)-3,5-cyclohexadiene-1,2-diol -> H+ + 3-(2,3-Dihydroxyphenyl)propanoate + NADH  (cytoplasm)
   Genes: G_CUJ71750__46__1
   Rhea 25065, 25062; MetaNetX MNXR97434

158. Cinnamate dioxygenase, EC 1.14.12.19
   H+ + O2 + Trans-Cinnamate + NADH -> NAD+ + Cis-3-(3-carboxyethenyl)-3,5-cyclohexadiene-1,2-diol  (cytoplasm)
   Genes: G_CUI94867__46__1 and G_CUJ73268__46__1 and G_CUI89198__46__1
   Rhea 25060, 25058; KEGG R06783; MetaNetX MNXR96722

159. 2,3-dihydroxycinnamate dehydrogenase, EC 1.3.1.87
   NAD+ + Cis-3-(3-carboxyethenyl)-3,5-cyclohexadiene-1,2-diol -> H+ + 2,3-dihydroxicinnamic acid + NADH  (cytoplasm)
   Genes: G_CUJ71750__46__1
   Rhea 25068, 25067; KEGG R06785; MetaNetX MNXR97378

160. 2 deoxyglucose 6 phosphatase, EC 3.1.3.68
   2 Deoxy D glucose 6 phosphate + H2O -> Phosphate + 2 Deoxy D glucose  (cytoplasm)
   Genes: G_CUJ33161__46__1
   Rhea 22239, 22237; KEGG R02587; MetaNetX MNXR94794

161. Erythrose-4-phosphate phosphatase
   D-Erythrose 4-phosphate + H2O -> Phosphate + D-erythrose  (cytoplasm)
   Genes: G_CUJ33161__46__1

162. Ribulose-5-Phosphate Phosphatase
   D-Ribulose 5-phosphate + H2O -> D-Ribulose + Phosphate  (cytoplasm)
   Genes: G_CUJ33161__46__1

163. D-fructose 1-phosphate phosphatase
   D-Fructose 1-phosphate + H2O -> D-Fructose + Phosphate  (cytoplasm)
   Genes: G_CUJ33161__46__1

164. Gamma-glutamyl-gamma-aminobutyric acid hydrolase, EC 3.5.1.94
   Gamma-glutamyl-gamma aminobutyric acid + H2O -> L-Glutamate + 4-Aminobutanoate  (cytoplasm)
   Rhea 19740, 19739; KEGG R07419; MetaNetX MNXR100114

165. Gamma glutamyl putrescine synthase, EC 6.3.1.11
   ATP + L-Glutamate + Putrescine -> H+ + ADP + Phosphate + Gamma-glutamyl-putrescine  (cytoplasm)
   Genes: G_CUJ68675__46__1
   MetaNetX MNXR100132

166. Gamma glutamyl putrescine oxidase
   O2 + Gamma-glutamyl-putrescine + H2O -> Ammonium + Hydrogen peroxide + Gamma-glutamyl-gamma-butyraldehyde  (cytoplasm)
   Genes: G_CUJ55121__46__1
   MetaNetX MNXR100131

167. Gamma-glutamyl-gamma aminobutyric acid dehydrogenase, EC 1.2.1.-
   NADP+ + H2O + Gamma-glutamyl-gamma-butyraldehyde <-> Gamma-glutamyl-gamma aminobutyric acid + 2 H+ + NADPH  (cytoplasm)
   Genes: G_CUJ55206__46__1 or G_CUJ46476__46__1 or G_CUJ46476__46__1 or G_CUJ46476__46__1 or G_CUJ05395__46__1 or G_CUJ58153__46__1 or G_CUJ63627__46__1 or G_CUJ68661__46__1
   Rhea 28410, 28412; KEGG R07418; MetaNetX MNXR100113

Genes: G_CUJ57417__46__1, G_CUI50812__46__1, G_CUI93636__46__1, G_CUJ49781__46__1, G_CUI35998__46__1, G_CUI50687__46__1, G_CUI58404__46__1, G_CUJ25118__46__1, G_CUJ47409__46__1, G_CUI60142__46__1, G_CUI86317__46__1, G_CUJ68649__46__1, G_CUI38963__46__1, G_CUJ49264__46__1, G_CUI95066__46__1, G_CUI50644__46__1, G_CUI58641__46__1, G_CUJ63645__46__1, G_CUJ71750__46__1, G_CUI72003__46__1, G_CUI49060__46__1, G_CUJ09276__46__1, G_CUJ09247__46__1, G_CUI70916__46__1, G_CUJ46592__46__1, G_CUJ71758__46__1, G_CUJ69541__46__1, G_CUJ46711__46__1, G_CUJ48457__46__1, G_CUJ48768__46__1, G_CUJ61707__46__1, G_CUJ66329__46__1, G_CUI86493__46__1, G_CUI28759__46__1, G_CUI39155__46__1, G_CUI40942__46__1, G_CUI69944__46__1, G_CUJ67835__46__1, G_CUI63100__46__1, G_CUJ57221__46__1, G_CUJ24047__46__1, G_CUJ09493__46__1, G_CUJ09552__46__1, G_CUI89249__46__1, G_CUI39440__46__1, G_CUJ08557__46__1, G_CUJ72023__46__1, G_CUJ35063__46__1, G_CUI69970__46__1, G_CUI59652__46__1, G_CUJ47771__46__1, G_CUJ69110__46__1, G_CUJ53844__46__1, G_CUJ55206__46__1, G_CUJ46476__46__1, G_CUJ05395__46__1, G_CUJ58153__46__1, G_CUJ63627__46__1, G_CUJ68661__46__1, G_CUJ05332__46__1, G_CUJ19916__46__1, G_CUJ61758__46__1, G_CUI52095__46__1, G_CUJ44287__46__1, G_CUJ19005__46__1, G_CUJ67539__46__1, G_CUJ46623__46__1, G_CUJ51931__46__1, G_CUJ08607__46__1, G_CUJ14668__46__1, G_CUJ70255__46__1, G_CUJ55121__46__1, G_CUJ64415__46__1, G_CUJ67073__46__1, G_CUJ49185__46__1, G_CUI85285__46__1, G_CUI56911__46__1, G_CUJ65924__46__1, G_CUI64448__46__1, G_CUJ50432__46__1, G_CUJ05377__46__1, G_CUI50531__46__1, G_CUJ47733__46__1, G_CUJ47750__46__1, G_CUJ73176__46__1, G_CUJ67090__46__1, G_CUI93495__46__1, G_CUJ65799__46__1, G_CUI86961__46__1, G_CUI26212__46__1, G_CUI34813__46__1, G_CUI51255__46__1, G_CUI51675__46__1, G_CUI72111__46__1, G_CUJ20114__46__1, G_CUJ61876__46__1, G_CUI64820__46__1, G_CUJ53223__46__1, G_CUI55976__46__1, G_CUJ05352__46__1, G_CUJ08176__46__1, G_CUJ39542__46__1, G_CUI80561__46__1, G_CUI39471__46__1, G_CUJ01609__46__1, G_CUI70748__46__1, G_CUJ55251__46__1, G_CUI70815__46__1, G_CUJ05505__46__1, G_CUI38381__46__1, G_CUI49034__46__1, G_CUJ71911__46__1, G_CUJ47850__46__1, G_CUJ65998__46__1, G_CUI51308__46__1, G_CUJ51152__46__1, G_CUJ40729__46__1, G_CUJ47828__46__1, G_CUJ08582__46__1, G_CUI79745__46__1, G_CUJ16728__46__1, G_CUJ16674__46__1, G_CUJ16703__46__1, G_CUI70724__46__1, G_CUJ05644__46__1, G_CUJ08812__46__1, G_CUJ68675__46__1, G_CUJ22991__46__1, G_CUJ67337__46__1, G_CUJ23244__46__1, G_CUI52458__46__1, G_CUJ52840__46__1, G_CUJ63419__46__1, G_CUI78384__46__1, G_CUJ63455__46__1, G_CUJ63437__46__1, G_CUJ49280__46__1, G_CUI59901__46__1, G_CUI47530__46__1, G_CUI80880__46__1, G_CUI90775__46__1, G_CUI94867__46__1, G_CUJ73268__46__1, G_CUI89198__46__1, G_CUI74947__46__1, G_CUJ33161__46__1, G_CUI45052__46__1, G_CUJ65625__46__1, G_CUI48975__46__1, G_CUJ57903__46__1

Subsystem: Alternate Carbon Metabolism